One subsystem of AGORA 1.03 Kocuria palustris PEL, a genome-scale metabolic model of Kocuria palustris PEL: 10 reactions and 13 genes.

reaction | equation | compartment | EC | gene rule | PMID
Acetyl Coenzyme A C-Acetyltransferase | 2 Acetyl-CoA <=> Acetoacetyl-CoA + Coenzyme A | cytosol | 2.3.1.9 | (g.25806.CDS.437 or g.25806.CDS.1576 or g.25806.CDS.1996 or g.25806.CDS.1498 or g.25806.CDS.1390) or (g.25806.CDS.1576 or g.25806.CDS.437 or g.25806.CDS.1390 or g.25806.CDS.1498 or g.25806.CDS.1996) | -
anthranilate synthase | chorismate + L-glutamine => anthranilate + L-glutamate(1-) + proton + pyruvate | cytosol | 4.1.3.27 | 1236550.3.peg.2322 or 1236550.3.peg.31 | -
anthranilate phosphoribosyltransferase | anthranilate + 5-Phospho-alpha-D-ribose 1-diphosphate => Diphosphate + N-(5-Phospho-D-ribosyl)anthranilate | cytosol | 2.4.2.18 | 1236550.3.peg.2532 | -
phosphoribosylanthranilate isomerase | N-(5-Phospho-D-ribosyl)anthranilate <=> 1-(2-Carboxyphenylamino)-1-deoxy-D-ribulose 5-phosphate | cytosol | 5.3.1.24 | 1236550.3.peg.1242 | -
indole-3-glycerol-phosphate synthase | 1-(2-Carboxyphenylamino)-1-deoxy-D-ribulose 5-phosphate + proton => C-(3-Indolyl)-glycerol 3-phosphate + carbon dioxide + Water | cytosol | 4.1.1.48 | 1236550.3.peg.28 | -
tryptophan synthase (indoleglycerol phosphate) | C-(3-Indolyl)-glycerol 3-phosphate + L-serine => Glyceraldehyde 3-phosphate + Water + L-tryptophan | cytosol | 4.2.1.20 | 1236550.3.peg.27 or 1236550.3.peg.28 | -
tryptophan transaminase | 2-Oxoglutarate + L-tryptophan <=> L-glutamate(1-) + Indolepyruvate | cytosol | 2.6.1.27 | 1236550.3.peg.717 or 1236550.3.peg.1238 | -
tryptophan synthase (indoleglycerol phosphate) | C-(3-Indolyl)-glycerol 3-phosphate => Glyceraldehyde 3-phosphate + Indole | cytosol | 4.1.2.8, 4.2.1.20 | 1236550.3.peg.27 or 1236550.3.peg.28 | -
tryptophan synthase (indole) | Indole + L-serine => Water + L-tryptophan | cytosol | 4.2.1.122, 4.2.1.20 | 1236550.3.peg.27 or 1236550.3.peg.28 | -
anthranilate synthase 2 | chorismate + Ammonium => anthranilate + Water + proton + pyruvate | cytosol | 4.1.3.27 | 1236550.3.peg.2322 or 1236550.3.peg.31 | -

Genes: g.25806.CDS.437, g.25806.CDS.1576, g.25806.CDS.1996, g.25806.CDS.1498, g.25806.CDS.1390, 1236550.3.peg.2532, 1236550.3.peg.2322, 1236550.3.peg.31, 1236550.3.peg.28, 1236550.3.peg.1242, 1236550.3.peg.27, 1236550.3.peg.717, 1236550.3.peg.1238

Subsystem: Tryptophan metabolism